A KEGG organism pathway
Organism: Idiomarina loihiensis L2TR (Prokaryotes > Bacteria > other Gammaproteobacteria > Idiomarina)
Derived from the reference map by orthology, which does not show that the pathway is active here.

Reactions
  D-Glucose 1-phosphate => dTDP-glucose. dTTP + D-Glucose 1-phosphate <=> Diphosphate + dTDP-glucose (R02328, EC 2.7.7.24). Catalysed by glucose-1-phosphate thymidylyltransferase: rffH (IL0542).
  dTDP-glucose => dTDP-4-oxo-6-deoxy-D-glucose. dTDP-glucose <=> dTDP-4-oxo-6-deoxy-D-glucose + H2O (R06513, EC 4.2.1.46). Catalysed by dTDP-glucose 4,6-dehydratase: rffG (IL0541).

This pathway is Acarbose and validamycin biosynthesis - Idiomarina loihiensis L2TR.
KEGG pathway ilo00525
Class: Metabolism > Biosynthesis of other secondary metabolites
